One subsystem of W_La_Ca_iIA409_20Z (mkulyashov/20ZR_CS_GSM_model_mSystems), a genome-scale metabolic model of an organism or community that the file does not name: 13 reactions and 16 genes.
The model file names no subsystems; reactions are grouped by the subsystem or pathway that their identifiers have in BiGG, VMH, KEGG or MetaCyc, so a group may be only a fragment of its pathway.

1. pyruvate dehydrogenase, EC 1.2.1, 1.2.1.51, 1.2.4.1
   CoA + NAD+ + pyruvate → acetyl-CoA + CO2 + NADH  (cytosol)
   Genes: G_MEALZ_1358 [MEALZ_1358] and G_MEALZ_1359 [MEALZ_1359]

2. glucose-1-phosphate adenylyltransferase, EC 2.7.7.27
   alpha-D-glucose 1-phosphate + ATP + H+ → ADP-alpha-D-glucose + diphosphate  (cytosol)
   Genes: G_MEALZ_3506 [MEALZ_3506]

3. pyrophosphate-fructose 6-phosphate 1-phosphotransferase, EC 2.7.1.90
   D-fructose 6-phosphate + diphosphate ⇌ fructose-1,6-bisphosphate + H+ + phosphate  (cytosol)
   Genes: G_MEALZ_3302 [MEALZ_3302]

4. fructose-bisphosphate aldolase, EC 4.1.2.13
   fructose-1,6-bisphosphate ⇌ dihydroxyacetone phosphate + D-glyceraldehyde 3-phosphate  (cytosol)
   Genes: G_MEALZ_3947 [MEALZ_3947] or G_MEALZ_3793 [MEALZ_3793]

5. triosephosphate isomerase, EC 5.3.1.1
   D-glyceraldehyde 3-phosphate ⇌ dihydroxyacetone phosphate  (cytosol)
   Genes: G_MEALZ_1811 [MEALZ_1811]

6. glyceraldehyde-3-phosphate dehydrogenase, EC 1.2.1.12, 1.2.1.59
   D-glyceraldehyde 3-phosphate + NAD+ + phosphate ⇌ 1,3-bisphospho-D-glycerate + H+ + NADH  (cytosol)
   Genes: G_MEALZ_3079 [MEALZ_3079] or G_MEALZ_0446 [MEALZ_0446]

7. phosphoglycerate kinase, EC 2.7.2.3
   1,3-bisphospho-D-glycerate + ADP ⇌ 3-phospho-D-glycerate + ATP  (cytosol)
   Genes: G_MEALZ_3549 [MEALZ_3549]

8. phosphoglycerate mutase, EC 5.4.2.1, 5.4.2.11, 5.4.2.12
   3-phospho-D-glycerate ⇌ 2-phospho-D-glycerate  (cytosol)
   Genes: G_MEALZ_1633 [MEALZ_1633]

9. enolase, EC 4.2.1.11
   2-phospho-D-glycerate ⇌ H2O + phosphoenolpyruvate  (cytosol)
   Genes: G_MEALZ_1462 [MEALZ_1462]

10. pyruvate kinase, EC 2.7.1.40
   ADP + 2 H+ + phosphoenolpyruvate ⇌ ATP + pyruvate-A  (cytosol)
   Genes: G_MEALZ_1860 [MEALZ_1860] or G_MEALZ_3080 [MEALZ_3080]

11. fructose-bisphosphatase, EC 3.1.3.11
   fructose-1,6-bisphosphate + H2O → D-fructose 6-phosphate + phosphate  (cytosol)
   Genes: G_MEALZ_2859 [MEALZ_2859] Closed in the default model.

12. glucose-6-phosphate isomerase, EC 5.3.1.9
   D-fructose 6-phosphate ⇌ D-glucose 6-phosphate  (cytosol)
   Genes: G_MEALZ_0104 [MEALZ_0104]

13. glucose-6-phosphate 1-epimerase, EC 5.1.3.15, 5.3.1.9
   D-glucose 6-phosphate ⇌ alpha-D-glucose 6-phosphate  (cytosol)

Subsystem: Glycolysis / Gluconeogenesis